Lactobacillus plantarum strain CIF17AN8 (Tjmoutinho/Lactobacillus): Geraniol degradation
Organism: Lactiplantibacillus plantarum
4 reactions and 2 genes.
The model file names no subsystems; reactions are grouped by the subsystem or pathway that their identifiers have in BiGG, VMH, KEGG or MetaCyc, so a group may be only a fragment of its pathway.

1. rxn07875, EC 1.2.1.-, 1.2.1.86
   H2O + NAD + Geranial ⇌ NADH + 2 H+ + Geranic acid  (cytosol)
   Genes: 1590_._347_._peg_._2177

2. 3-hydroxy-3-(4-methylpent-3-en-1-yl)glutaryl-CoA acetate-lyase (7-methyl-3-oxooct-6-enoyl-CoA-forming), EC 4.1.3.26, 4.1.3.4
   3-Hydroxy-3-(4-methylpent-3-en-1-yl)glutaryl-CoA ⇌ Acetate + 7-Methyl-3-oxo-6-octenoyl-CoA  (cytosol)
   Genes: 1590_._347_._peg_._947

3. rxn07876, EC 1.2.1.-
   H2O + NAD + (R)-(+)-Citronellal ⇌ NADH + 2 H+ + Citronellate  (cytosol)
   Genes: 1590_._347_._peg_._2177

4. rxn07885, EC 1.2.1.-
   H2O + NAD + (S)-(-)-Citronellal ⇌ NADH + 2 H+ + Citronellate  (cytosol)
   Genes: 1590_._347_._peg_._2177